Pathway: Aminobenzoate degradation - Bibersteinia trehalosi USDA-ARS-USMARC-188
KEGG pathway btre00627
Organism: Bibersteinia trehalosi USDA-ARS-USMARC-188 (Prokaryotes > Bacteria > other Gammaproteobacteria > Bibersteinia)
Derived from the reference map by orthology, which does not show that the pathway is active here.
Class: Metabolism > Xenobiotics biodegradation and metabolism

## Reactions
* Benzoyl phosphate => Benzoate. Benzoyl phosphate + H2O <=> Benzoate + Orthophosphate (R01421, EC 3.6.1.7). Catalysed by acylphosphatase: F542_15500.
* Phenol => 4-Hydroxybenzoate. 4-Hydroxybenzoate <=> Phenol + CO2 (R01238, EC 4.1.1.61). Catalysed by flavin prenyltransferase: F542_8620.
* 3-Hydroxy-5-oxohexanoate => 3-Hydroxy-5-oxohexanoyl-CoA. 3-Hydroxy-5-oxohexanoate + Acetyl-CoA <=> 3-Hydroxy-5-oxohexanoyl-CoA + Acetate (R07832, EC 2.8.3.8). Catalysed by acetate CoA/acetoacetate CoA-transferase alpha subunit: F542_13390; acetate CoA/acetoacetate CoA-transferase beta subunit: F542_13380.
